UDP-N-acetyl-D-glucosamine biosynthesis II in Streptococcus salivarius
Subsystem of Generated by homology with MetaCyc database (JunGeng/Microbiota-D3), a genome-scale metabolic model of Streptococcus salivarius. It holds 4 reactions and 4 genes.

- ATP + D-Glucose => ADP + D-glucose-6-phosphate + H+ in the system. glucokinase;alpha-D-glucopyranose 6-kinase;ATP:D-glucose 6-phosphotransferase;hexokinase (EC 2.7.1.1, 2.7.1.2), encoded by WP_002884020.1. Rhea 17825; KEGG R01786, R00299.
- D-glucose-6-phosphate <=> beta-D-fructofuranose 6-phosphate in the system. phosphohexose isomerase;phosphoglucose isomerase;glucose-6-phosphate isomerase;Glucose-6-phosphate isomerase;glucose 6-phosphate isomerase (EC 5.3.1.9), encoded by WP_002883580.1. Rhea 11819; KEGG R00771.
- beta-D-fructofuranose 6-phosphate + L-glutamine <=> D-Glucosamine phosphate + L-glutamate in the system. glutamine:fructose-6-phosphate amidotransferase;D-glucosamine-6-phosphate synthase;glutaminemdashfructose-6-phosphate transaminase;glucosamine:fructose-6-phosphate aminotransferase;L-glutaminemdashD-fructose-6-phosphate aminotransferase;glucosamine-fructose-6-phosphate aminotransferase (EC 2.6.1.16), encoded by WP_002891089.1. Rhea 13237; KEGG R00768.
- N-acetyl-alpha-D-glucosamine 1-phosphate + H+ + UTP => diphosphate + UDP-N-acetyl-alpha-D-glucosamine in the system. UDP-N-acetylglucosamine pyrophosphorylase;N-acetylglucosamine-1-phosphate uridylyltransferase;N-acetylglucosamine-1-phosphate uridyltransferase;UDP-N-acetylglucosamine diphosphorylase (EC 2.7.7.23), encoded by WP_014633437.1. Rhea 13510; KEGG R00416.